Transport, periplasmatic in Escherichia coli DEC14B (part 3 of 6)
Subsystem of AGORA2 Escherichia coli DEC14B, a genome-scale metabolic model of Escherichia coli DEC14B, version 2.01. It holds 1148 reactions.

reaction | equation | compartment | EC | gene rule | PMID
cerivastatin-M23-glucuronide diffusion extracellular to periplasm | cerivastatin-M23-glucuronide [extracellular space] ⇌ cerivastatin-M23-glucuronide [periplasm] | several | - | - | -
Glucuronate transport in via proton symport cerivastatin-M23-glucuronide, periplasmatic | cerivastatin-M23-glucuronide [periplasm] + H+ [periplasm] → cerivastatin-M23-glucuronide [cytosol] + H+ [cytosol] | several | - | - | -
Cyanate diffusion extracellular to periplasm | Cyanate [extracellular space] ⇌ Cyanate [periplasm] | several | - | - | -
Cyanate transport via proton symport, periplasmatic | Cyanate [periplasm] + H+ [periplasm] → Cyanate [cytosol] + H+ [cytosol] | several | - | - | -
Cytidine diffusion extracellular to periplasm | Cytidine [extracellular space] ⇌ Cytidine [periplasm] | several | - | - | -
cytidine transport in via proton symport, periplasmatic | Cytidine [periplasm] + H+ [periplasm] → Cytidine [cytosol] + H+ [cytosol] | several | - | - | -
Cytidine Transport in via Sodium Symport, periplasmatic | Cytidine [periplasm] + Sodium [periplasm] → Cytidine [cytosol] + Sodium [cytosol] | several | - | - | -
Clonazepam diffusion extracellular to periplasm | Clonazepam [extracellular space] ⇌ Clonazepam [periplasm] | several | - | - | -
Deaminated Amiodarone Glucuronide (M14) diffusion extracellular to periplasm | Deaminated Amiodarone Glucuronide (M14) [extracellular space] ⇌ Deaminated Amiodarone Glucuronide (M14) [periplasm] | several | - | - | -
Glucuronate transport in via proton symport Deaminated Amiodarone Glucuronide (M14), periplasmatic | Deaminated Amiodarone Glucuronide (M14) [periplasm] + H+ [periplasm] → Deaminated Amiodarone Glucuronide (M14) [cytosol] + H+ [cytosol] | several | - | - | -
beta-glucuronidase reaction product export Deaminated Amiodarone (M5), periplasmatic | Deaminated Amiodarone (M5) [cytosol] → Deaminated Amiodarone (M5) [periplasm] | several | - | - | -
Deaminated Amiodarone (M5) diffusion extracellular to periplasm | Deaminated Amiodarone (M5) [extracellular space] ⇌ Deaminated Amiodarone (M5) [periplasm] | several | - | - | -
2-deoxyadenosine diffusion extracellular to periplasm | 2-deoxyadenosine [extracellular space] ⇌ 2-deoxyadenosine [periplasm] | several | - | - | -
deoxyadenosine transport in via proton symport reversible, periplasmatic | 2-deoxyadenosine [periplasm] + H+ [periplasm] ⇌ 2-deoxyadenosine [cytosol] + H+ [cytosol] | several | - | - | -
Diclofenac Acyl Glucuronide diffusion extracellular to periplasm | Diclofenac Acyl Glucuronide [extracellular space] ⇌ Diclofenac Acyl Glucuronide [periplasm] | several | - | - | -
Glucuronate transport in via proton symport Diclofenac Acyl Glucuronide, periplasmatic | Diclofenac Acyl Glucuronide [periplasm] + H+ [periplasm] → Diclofenac Acyl Glucuronide [cytosol] + H+ [cytosol] | several | - | - | -
beta-glucuronidase reaction product export Diclofenac, periplasmatic | Diclofenac [cytosol] → Diclofenac [periplasm] | several | - | - | -
Diclofenac diffusion extracellular to periplasm | Diclofenac [extracellular space] ⇌ Diclofenac [periplasm] | several | - | - | -
deoxycholic acid diffusion extracellular to periplasm | deoxycholic acid [extracellular space] ⇌ deoxycholic acid [periplasm] | several | - | - | -
Deoxycytidine diffusion extracellular to periplasm | Deoxycytidine [extracellular space] ⇌ Deoxycytidine [periplasm] | several | - | - | -
deoxycytidine transport in via proton symport reversible, periplasmatic | Deoxycytidine [periplasm] + H+ [periplasm] ⇌ Deoxycytidine [cytosol] + H+ [cytosol] | several | - | - | -
Di-N-Desethylamiodarone Glucuronide Conjugate (DDEA_Glc)  diffusion extracellular to periplasm | Di-N-Desethylamiodarone Glucuronide Conjugate (DDEA_Glc) [extracellular space] ⇌ Di-N-Desethylamiodarone Glucuronide Conjugate (DDEA_Glc) [periplasm] | several | - | - | -
Glucuronate transport in via proton symport Di-N-Desethylamiodarone Glucuronide Conjugate (DDEA_Glc), periplasmatic | Di-N-Desethylamiodarone Glucuronide Conjugate (DDEA_Glc) [periplasm] + H+ [periplasm] → Di-N-Desethylamiodarone Glucuronide Conjugate (DDEA_Glc) [cytosol] + H+ [cytosol] | several | - | - | -
beta-glucuronidase reaction product export Di-N-Desethylamiodarone (DDEA), periplasmatic | Di-N-Desethylamiodarone (DDEA) [cytosol] → Di-N-Desethylamiodarone (DDEA) [periplasm] | several | - | - | -
Di-N-Desethylamiodarone (DDEA)  diffusion extracellular to periplasm | Di-N-Desethylamiodarone (DDEA) [extracellular space] ⇌ Di-N-Desethylamiodarone (DDEA) [periplasm] | several | - | - | -
Desmethylastemozole Glucuronide diffusion extracellular to periplasm | Desmethylastemozole Glucuronide [extracellular space] ⇌ Desmethylastemozole Glucuronide [periplasm] | several | - | - | -
Glucuronate transport in via proton symport Desmethylastemozole Glucuronide, periplasmatic | Desmethylastemozole Glucuronide [periplasm] + H+ [periplasm] → Desmethylastemozole Glucuronide [cytosol] + H+ [cytosol] | several | - | - | -
beta-glucuronidase reaction product export Desmethylastemizole, periplasmatic | Desmethylastemizole [cytosol] → Desmethylastemizole [periplasm] | several | - | - | -
Desmethylastemizole diffusion extracellular to periplasm | Desmethylastemizole [extracellular space] ⇌ Desmethylastemizole [periplasm] | several | - | - | -
Gemcitabine diffusion extracellular to periplasm | Gemcitabine [extracellular space] ⇌ Gemcitabine [periplasm] | several | - | - | -
Cytidine Deaminase (Gemcitabine), periplasmatic | Gemcitabine + H2O + H+ → 2,2-Difluorodeoxyuridine + Ammonium | periplasm | - | - | -
2,2-Difluorodeoxyuridine diffusion extracellular to periplasm | 2,2-Difluorodeoxyuridine [extracellular space] ⇌ 2,2-Difluorodeoxyuridine [periplasm] | several | - | - | -
glycochenodeoxycholate diffusion extracellular to periplasm | glycochenodeoxycholate [extracellular space] ⇌ glycochenodeoxycholate [periplasm] | several | - | - | -
Deoxyguanosine diffusion extracellular to periplasm | Deoxyguanosine [extracellular space] ⇌ Deoxyguanosine [periplasm] | several | - | - | -
deoxyguanosine transport in via proton symport, periplasmatic | Deoxyguanosine [periplasm] + H+ [periplasm] → Deoxyguanosine [cytosol] + H+ [cytosol] | several | - | - | -
5,6-Dihydro-5-fluorouracil diffusion extracellular to periplasm | 5,6-Dihydro-5-fluorouracil [extracellular space] ⇌ 5,6-Dihydro-5-fluorouracil [periplasm] | several | - | - | -
5,6-Dihydro 5-Fluoro Uracil Transport via Faciliated Diffusion, periplasmatic | 5,6-Dihydro-5-fluorouracil [periplasm] ⇌ 5,6-Dihydro-5-fluorouracil [cytosol] | several | - | - | -
2,3-dihydroxicinnamic acid diffusion extracellular to periplasm | 2,3-dihydroxicinnamic acid [extracellular space] ⇌ 2,3-dihydroxicinnamic acid [periplasm] | several | - | - | -
2,3-dihydroxicinnamic acid transport in via proton symport reversible, periplasmatic | 2,3-dihydroxicinnamic acid [periplasm] + H+ [periplasm] ⇌ 2,3-dihydroxicinnamic acid [cytosol] + H+ [cytosol] | several | - | - | -
3-(2,3-Dihydroxyphenyl)propanoate diffusion extracellular to periplasm | 3-(2,3-Dihydroxyphenyl)propanoate [extracellular space] ⇌ 3-(2,3-Dihydroxyphenyl)propanoate [periplasm] | several | - | - | -
3-(2,3-Dihydroxyphenyl)propanoate transport in via proton symport reversible, periplasmatic | 3-(2,3-Dihydroxyphenyl)propanoate [periplasm] + H+ [periplasm] ⇌ 3-(2,3-Dihydroxyphenyl)propanoate [cytosol] + H+ [cytosol] | several | - | - | -
Digoxin 16-Glucuronide diffusion extracellular to periplasm | Digoxin 16-Glucuronide [extracellular space] ⇌ Digoxin 16-Glucuronide [periplasm] | several | - | - | -
Glucuronate transport in via proton symport Digoxin 16-Glucuronide, periplasmatic | Digoxin 16-Glucuronide [periplasm] + H+ [periplasm] → Digoxin 16-Glucuronide [cytosol] + H+ [cytosol] | several | - | - | -
beta-glucuronidase reaction product export Digoxin, periplasmatic | Digoxin [cytosol] → Digoxin [periplasm] | several | - | - | -
Digoxin diffusion extracellular to periplasm | Digoxin [extracellular space] ⇌ Digoxin [periplasm] | several | - | - | -
Deoxyinosine diffusion extracellular to periplasm | Deoxyinosine [extracellular space] ⇌ Deoxyinosine [periplasm] | several | - | - | -
deoxyinosine transport in via proton symport, periplasmatic | Deoxyinosine [periplasm] + H+ [periplasm] → Deoxyinosine [cytosol] + H+ [cytosol] | several | - | - | -
Deleobuvir Glucuronide diffusion extracellular to periplasm | Deleobuvir Glucuronide [extracellular space] ⇌ Deleobuvir Glucuronide [periplasm] | several | - | - | -
Glucuronate transport in via proton symport Deleobuvir Glucuronide, periplasmatic | Deleobuvir Glucuronide [periplasm] + H+ [periplasm] → Deleobuvir Glucuronide [cytosol] + H+ [cytosol] | several | - | - | -
beta-glucuronidase reaction product export Deleobuvir, periplasmatic | Deleobuvir [cytosol] → Deleobuvir [periplasm] | several | - | - | -
Deleobuvir diffusion extracellular to periplasm | Deleobuvir [extracellular space] ⇌ Deleobuvir [periplasm] | several | - | - | -
Dimethylamine diffusion extracellular to periplasm | Dimethylamine [extracellular space] ⇌ Dimethylamine [periplasm] | several | - | - | -
Dimethylamine transport via proton symport, reversible, periplasmatic | Dimethylamine [periplasm] + H+ [periplasm] ⇌ Dimethylamine [cytosol] + H+ [cytosol] | several | - | - | -
Dimethyl sulfoxide diffusion extracellular to periplasm | Dimethyl sulfoxide [extracellular space] ⇌ Dimethyl sulfoxide [periplasm] | several | - | - | -
Dimethyl sulfide diffusion extracellular to periplasm | Dimethyl sulfide [extracellular space] ⇌ Dimethyl sulfide [periplasm] | several | - | - | -
beta-glucuronidase reaction product export 5-O-Desmethyl Donepezil, periplasmatic | 5-O-Desmethyl Donepezil [cytosol] → 5-O-Desmethyl Donepezil [periplasm] | several | - | - | -
5-O-Desmethyl Donepezil diffusion extracellular to periplasm | 5-O-Desmethyl Donepezil [extracellular space] ⇌ 5-O-Desmethyl Donepezil [periplasm] | several | - | - | -
beta-glucuronidase reaction product export 6-O-Desmethyldonepezil, periplasmatic | 6-O-Desmethyldonepezil [cytosol] → 6-O-Desmethyldonepezil [periplasm] | several | - | - | -
6-O-Desmethyldonepezil diffusion extracellular to periplasm | 6-O-Desmethyldonepezil [extracellular space] ⇌ 6-O-Desmethyldonepezil [periplasm] | several | - | - | -
Donepezil Metabolite M11 diffusion extracellular to periplasm | Donepezil Metabolite M11 [extracellular space] ⇌ Donepezil Metabolite M11 [periplasm] | several | - | - | -
Glucuronate transport in via proton symport Donepezil Metabolite M11, periplasmatic | Donepezil Metabolite M11 [periplasm] + H+ [periplasm] → Donepezil Metabolite M11 [cytosol] + H+ [cytosol] | several | - | - | -
Donepezil Metabolite M12 diffusion extracellular to periplasm | Donepezil Metabolite M12 [extracellular space] ⇌ Donepezil Metabolite M12 [periplasm] | several | - | - | -
Glucuronate transport in via proton symport Donepezil Metabolite M12, periplasmatic | Donepezil Metabolite M12 [periplasm] + H+ [periplasm] → Donepezil Metabolite M12 [cytosol] + H+ [cytosol] | several | - | - | -
Donepezil Metabolite M13 diffusion extracellular to periplasm | Donepezil Metabolite M13 [extracellular space] ⇌ Donepezil Metabolite M13 [periplasm] | several | - | - | -
Glucuronate transport in via proton symport Donepezil Metabolite M13, periplasmatic | Donepezil Metabolite M13 [periplasm] + H+ [periplasm] → Donepezil Metabolite M13 [cytosol] + H+ [cytosol] | several | - | - | -
Donepezil Metabolite M14 diffusion extracellular to periplasm | Donepezil Metabolite M14 [extracellular space] ⇌ Donepezil Metabolite M14 [periplasm] | several | - | - | -
Glucuronate transport in via proton symport Donepezil Metabolite M14, periplasmatic | Donepezil Metabolite M14 [periplasm] + H+ [periplasm] → Donepezil Metabolite M14 [cytosol] + H+ [cytosol] | several | - | - | -
beta-glucuronidase reaction product export Donepezil Metabolite M9, periplasmatic | Donepezil Metabolite M9 [cytosol] → Donepezil Metabolite M9 [periplasm] | several | - | - | -
Donepezil Metabolite M9 diffusion extracellular to periplasm | Donepezil Metabolite M9 [extracellular space] ⇌ Donepezil Metabolite M9 [periplasm] | several | - | - | -
Etravarine Dihydroxylated Glucuronide diffusion extracellular to periplasm | Etravarine Dihydroxylated Glucuronide [extracellular space] ⇌ Etravarine Dihydroxylated Glucuronide [periplasm] | several | - | - | -
Glucuronate transport in via proton symport Etravarine Dihydroxylated Glucuronide, periplasmatic | Etravarine Dihydroxylated Glucuronide [periplasm] + H+ [periplasm] → Etravarine Dihydroxylated Glucuronide [cytosol] + H+ [cytosol] | several | - | - | -
beta-glucuronidase reaction product export Etravarine Dihydroxylated (M4  M5  M6), periplasmatic | Etravarine Dihydroxylated (M4, M5, M6) [cytosol] → Etravarine Dihydroxylated (M4, M5, M6) [periplasm] | several | - | - | -
Etravarine Dihydroxylated (M4, M5, M6) diffusion extracellular to periplasm | Etravarine Dihydroxylated (M4, M5, M6) [extracellular space] ⇌ Etravarine Dihydroxylated (M4, M5, M6) [periplasm] | several | - | - | -
Dihydroxyvoriconazole Glucuronide diffusion extracellular to periplasm | Dihydroxyvoriconazole Glucuronide [extracellular space] ⇌ Dihydroxyvoriconazole Glucuronide [periplasm] | several | - | - | -
Glucuronate transport in via proton symport Dihydroxyvoriconazole Glucuronide, periplasmatic | Dihydroxyvoriconazole Glucuronide [periplasm] + H+ [periplasm] → Dihydroxyvoriconazole Glucuronide [cytosol] + H+ [cytosol] | several | - | - | -
beta-glucuronidase reaction product export Dihydroxyvoriconazole, periplasmatic | Dihydroxyvoriconazole [cytosol] → Dihydroxyvoriconazole [periplasm] | several | - | - | -
Dihydroxyvoriconazole diffusion extracellular to periplasm | Dihydroxyvoriconazole [extracellular space] ⇌ Dihydroxyvoriconazole [periplasm] | several | - | - | -
2-deoxy-D-ribose diffusion extracellular to periplasm | 2-deoxy-D-ribose [extracellular space] ⇌ 2-deoxy-D-ribose [periplasm] | several | - | - | -
Deoxyribose transport via ABC system, periplasmatic | ATP [cytosol] + 2-deoxy-D-ribose [periplasm] + H2O [cytosol] → ADP [cytosol] + 2-deoxy-D-ribose [cytosol] + H+ [cytosol] + phosphate [cytosol] | several | - | - | -
Deoxyuridine diffusion extracellular to periplasm | Deoxyuridine [extracellular space] ⇌ Deoxyuridine [periplasm] | several | - | - | -
deoxyuridine transport in via proton symport, periplasmatic | Deoxyuridine [periplasm] + H+ [periplasm] → Deoxyuridine [cytosol] + H+ [cytosol] | several | - | - | -
Dextrorphan O-Glucuronide diffusion extracellular to periplasm | Dextrorphan O-Glucuronide [extracellular space] ⇌ Dextrorphan O-Glucuronide [periplasm] | several | - | - | -
Glucuronate transport in via proton symport Dextrorphan O-Glucuronide, periplasmatic | Dextrorphan O-Glucuronide [periplasm] + H+ [periplasm] → Dextrorphan O-Glucuronide [cytosol] + H+ [cytosol] | several | - | - | -
beta-glucuronidase reaction product export Dextrorphan, periplasmatic | Dextrorphan [cytosol] → Dextrorphan [periplasm] | several | - | - | -
Dextrorphan diffusion extracellular to periplasm | Dextrorphan [extracellular space] ⇌ Dextrorphan [periplasm] | several | - | - | -
Efavirenz Glucuronide diffusion extracellular to periplasm | Efavirenz Glucuronide [extracellular space] ⇌ Efavirenz Glucuronide [periplasm] | several | - | - | -
Glucuronate transport in via proton symport Efavirenz Glucuronide, periplasmatic | Efavirenz Glucuronide [periplasm] + H+ [periplasm] → Efavirenz Glucuronide [cytosol] + H+ [cytosol] | several | - | - | -
beta-glucuronidase reaction product export Efavirenz, periplasmatic | Efavirenz [cytosol] → Efavirenz [periplasm] | several | - | - | -
Efavirenz diffusion extracellular to periplasm | Efavirenz [extracellular space] ⇌ Efavirenz [periplasm] | several | - | - | -
Eltrombopag Glucuronide (M2) diffusion extracellular to periplasm | Eltrombopag Glucuronide (M2) [extracellular space] ⇌ Eltrombopag Glucuronide (M2) [periplasm] | several | - | - | -
Glucuronate transport in via proton symport Eltrombopag Glucuronide (M2), periplasmatic | Eltrombopag Glucuronide (M2) [periplasm] + H+ [periplasm] → Eltrombopag Glucuronide (M2) [cytosol] + H+ [cytosol] | several | - | - | -
Eltrombopag M3 (Glucuronide Conjugate) diffusion extracellular to periplasm | Eltrombopag M3 (Glucuronide Conjugate) [extracellular space] ⇌ Eltrombopag M3 (Glucuronide Conjugate) [periplasm] | several | - | - | -
Glucuronate transport in via proton symport Eltrombopag M3 (Glucuronide Conjugate), periplasmatic | Eltrombopag M3 (Glucuronide Conjugate) [periplasm] + H+ [periplasm] → Eltrombopag M3 (Glucuronide Conjugate) [cytosol] + H+ [cytosol] | several | - | - | -
Eltrombopag M4 (Glucuronide Conjugate) diffusion extracellular to periplasm | Eltrombopag M4 (Glucuronide Conjugate) [extracellular space] ⇌ Eltrombopag M4 (Glucuronide Conjugate) [periplasm] | several | - | - | -
Glucuronate transport in via proton symport Eltrombopag M4 (Glucuronide Conjugate), periplasmatic | Eltrombopag M4 (Glucuronide Conjugate) [periplasm] + H+ [periplasm] → Eltrombopag M4 (Glucuronide Conjugate) [cytosol] + H+ [cytosol] | several | - | - | -
beta-glucuronidase reaction product export Eltrombopag, periplasmatic | Eltrombopag [cytosol] → Eltrombopag [periplasm] | several | - | - | -
Eltrombopag diffusion extracellular to periplasm | Eltrombopag [extracellular space] ⇌ Eltrombopag [periplasm] | several | - | - | -
17beta-estradiol 3-glucosiduronic acid diffusion extracellular to periplasm | 17beta-estradiol 3-glucosiduronic acid [extracellular space] ⇌ 17beta-estradiol 3-glucosiduronic acid [periplasm] | several | - | - | -
Glucuronate transport in via proton symport estradiol-17-glucuronide, periplasmatic | 17beta-estradiol 3-glucosiduronic acid [periplasm] + H+ [periplasm] → 17beta-estradiol 3-glucosiduronic acid [cytosol] + H+ [cytosol] | several | - | - | -
beta-glucuronidase reaction product export estradiol, periplasmatic | Estradiol c [cytosol] → Estradiol c [periplasm] | several | - | - | -
estradiol diffusion extracellular to periplasm | Estradiol c [extracellular space] ⇌ Estradiol c [periplasm] | several | - | - | -
16-Glucuronide-estriol diffusion extracellular to periplasm | 16-Glucuronide-estriol [extracellular space] ⇌ 16-Glucuronide-estriol [periplasm] | several | - | - | -
Glucuronate transport in via proton symport estriol-16-glucuronide, periplasmatic | 16-Glucuronide-estriol [periplasm] + H+ [periplasm] → 16-Glucuronide-estriol [cytosol] + H+ [cytosol] | several | - | - | -
beta-glucuronidase reaction product export estriol, periplasmatic | Estriol c [cytosol] → Estriol c [periplasm] | several | - | - | -
estriol diffusion extracellular to periplasm | Estriol c [extracellular space] ⇌ Estriol c [periplasm] | several | - | - | -
estrone 3-glucosiduronic acid diffusion extracellular to periplasm | estrone 3-glucosiduronic acid [extracellular space] ⇌ estrone 3-glucosiduronic acid [periplasm] | several | - | - | -
Glucuronate transport in via proton symport Estrone-3-glucuronide, periplasmatic | estrone 3-glucosiduronic acid [periplasm] + H+ [periplasm] → estrone 3-glucosiduronic acid [cytosol] + H+ [cytosol] | several | - | - | -
estrone diffusion extracellular to periplasm | Estrone cytosol [extracellular space] ⇌ Estrone cytosol [periplasm] | several | - | - | -
beta-glucuronidase reaction product export estrone, periplasmatic | Estrone cytosol [cytosol] → Estrone cytosol [periplasm] | several | - | - | -
etha[c] diffusion extracellular to periplasm | Ethanolamine [extracellular space] ⇌ Ethanolamine [periplasm] | several | - | - | -
Ethanolamine transport in via proton symport, periplasmatic | Ethanolamine [periplasm] + H+ [periplasm] → Ethanolamine [cytosol] + H+ [cytosol] | several | - | - | -
ethanesulfonate diffusion extracellular to periplasm | ethanesulfonate [extracellular space] ⇌ ethanesulfonate [periplasm] | several | - | - | -
ethanesulfonate transport via ABC system, periplasmatic | ATP [cytosol] + ethanesulfonate [periplasm] + H2O [cytosol] → ADP [cytosol] + ethanesulfonate [cytosol] + H+ [cytosol] + phosphate [cytosol] | several | - | - | -
ethanol diffusion extracellular to periplasm | Ethanol [extracellular space] ⇌ Ethanol [periplasm] | several | - | - | -
ethanol reversible transport via proton symport, periplasmatic | Ethanol [periplasm] + H+ [periplasm] ⇌ Ethanol [cytosol] + H+ [cytosol] | several | - | - | -
Ezetimibe Glucuronide diffusion extracellular to periplasm | Ezetimibe Glucuronide [extracellular space] ⇌ Ezetimibe Glucuronide [periplasm] | several | - | - | -
Glucuronate transport in via proton symport Ezetimibe Glucuronide, periplasmatic | Ezetimibe Glucuronide [periplasm] + H+ [periplasm] → Ezetimibe Glucuronide [cytosol] + H+ [cytosol] | several | - | - | -
beta-glucuronidase reaction product export Ezetimibe, periplasmatic | Ezetimibe [cytosol] → Ezetimibe [periplasm] | several | - | - | -
Ezetimibe diffusion extracellular to periplasm | Ezetimibe [extracellular space] ⇌ Ezetimibe [periplasm] | several | - | - | -
formaldehyde diffusion extracellular to periplasm | formaldehyde [extracellular space] ⇌ formaldehyde [periplasm] | several | - | - | -
Free Diffusion, periplasmatic | formaldehyde [periplasm] ⇌ formaldehyde [cytosol] | several | - | - | -
5-Fluorocytosine diffusion extracellular to periplasm | 5-Fluorocytosine [extracellular space] ⇌ 5-Fluorocytosine [periplasm] | several | - | - | -
5-fluorocytosine transport via Faciliated Diffusion, periplasmatic | 5-Fluorocytosine [periplasm] ⇌ 5-Fluorocytosine [cytosol] | several | - | - | -
Fe2+ diffusion extracellular to periplasm | Fe2+ [extracellular space] ⇌ Fe2+ [periplasm] | several | - | - | -
iron (II) transport via ABC system, periplasmatic | ATP [cytosol] + Fe2+ [periplasm] + H2O [cytosol] → ADP [cytosol] + Fe2+ [cytosol] + H+ [cytosol] + phosphate [cytosol] | several | - | - | -
Fe3+ diffusion extracellular to periplasm | Fe3+ [extracellular space] ⇌ Fe3+ [periplasm] | several | - | - | -
iron (III) transport via ABC system, periplasmatic | ATP [cytosol] + Fe3+ [periplasm] + H2O [cytosol] → ADP [cytosol] + Fe3+ [cytosol] + H+ [cytosol] + phosphate [cytosol] | several | 3.6.3.30 | - | -
iron III transport, periplasmatic | Fe3+ [periplasm] → Fe3+ [cytosol] | several | - | - | -
Ferrichrome diffusion extracellular to periplasm | Ferrichrome [extracellular space] ⇌ Ferrichrome [periplasm] | several | - | - | -
Ferrichrome transport via ABC module, periplasmatic | ATP [cytosol] + Ferrichrome [periplasm] + H2O [cytosol] → ADP [cytosol] + Ferrichrome [cytosol] + H+ [cytosol] + phosphate [cytosol] | several | 3.6.3.34 | - | -
Folate secretion, periplasmatic | Folate [cytosol] → Folate [periplasm] | several | - | - | -
Folate diffusion extracellular to periplasm | Folate [extracellular space] ⇌ Folate [periplasm] | several | - | - | -
Formate diffusion extracellular to periplasm | Formate [extracellular space] ⇌ Formate [periplasm] | several | - | - | -
formate transport in via proton symport, periplasmatic | Formate [periplasm] + H+ [periplasm] ⇌ Formate [cytosol] + H+ [cytosol] | several | - | - | -
D-Fructuronate diffusion extracellular to periplasm | D-Fructuronate [extracellular space] ⇌ D-Fructuronate [periplasm] | several | - | - | -
D-fructuronate transport via proton symport, reversible, periplasmatic | D-Fructuronate [periplasm] + H+ [periplasm] ⇌ D-Fructuronate [cytosol] + H+ [cytosol] | several | - | - | -
D-Fructose diffusion extracellular to periplasm | D-Fructose [extracellular space] ⇌ D-Fructose [periplasm] | several | - | - | -
D-fructose transport via PEP:Pyr PTS, periplasmatic | D-Fructose [periplasm] + Phosphoenolpyruvate [cytosol] → D-Fructose 1-phosphate [cytosol] + Pyruvate [cytosol] | several | - | - | -
L-Fucose 1-phosphate diffusion extracellular to periplasm | L-Fucose 1-phosphate [extracellular space] ⇌ L-Fucose 1-phosphate [periplasm] | several | - | - | -
Fucose 1-phosphate transport via phosphate antiport, periplasmatic | L-Fucose 1-phosphate [periplasm] + 2 phosphate [cytosol] ⇌ L-Fucose 1-phosphate [cytosol] + 2 phosphate [periplasm] | several | - | - | -
Fumarate diffusion extracellular to periplasm | Fumarate [extracellular space] ⇌ Fumarate [periplasm] | several | - | - | -
Fumarate transport via proton symport (2 H), periplasmatic | Fumarate [periplasm] + 2 H+ [periplasm] → Fumarate [cytosol] + 2 H+ [cytosol] | several | - | - | -
Fumarate transport via diffusion, periplasmatic | Fumarate [cytosol] ⇌ Fumarate [periplasm] | several | - | - | -
fumarate irreversible transport via symport, periplasmatic | Fumarate [periplasm] + H+ [periplasm] → Fumarate [cytosol] + H+ [cytosol] | several | - | - | -
fluvstatin-glucuronide diffusion extracellular to periplasm | fluvstatin-glucuronide [extracellular space] ⇌ fluvstatin-glucuronide [periplasm] | several | - | - | -
Glucuronate transport in via proton symport fluvstatin-glucuronide, periplasmatic | fluvstatin-glucuronide [periplasm] + H+ [periplasm] → fluvstatin-glucuronide [cytosol] + H+ [cytosol] | several | - | - | -
des-isopropyl-dihydro-fluvastatin-tetranor-glucuronide diffusion extracellular to periplasm | des-isopropyl-dihydro-fluvastatin-tetranor-glucuronide [extracellular space] ⇌ des-isopropyl-dihydro-fluvastatin-tetranor-glucuronide [periplasm] | several | - | - | -
Glucuronate transport in via proton symport des-isopropyl-dihydro-fluvastatin-tetranor-glucuronide, periplasmatic | des-isopropyl-dihydro-fluvastatin-tetranor-glucuronide [periplasm] + H+ [periplasm] → des-isopropyl-dihydro-fluvastatin-tetranor-glucuronide [cytosol] + H+ [cytosol] | several | - | - | -
beta-glucuronidase reaction product export des-isopropyl-dihydro-fluvastatin-tetranor, periplasmatic | des-isopropyl-dihydro-fluvastatin-tetranor [cytosol] → des-isopropyl-dihydro-fluvastatin-tetranor [periplasm] | several | - | - | -
des-isopropyl-dihydro-fluvastatin-tetranor diffusion extracellular to periplasm | des-isopropyl-dihydro-fluvastatin-tetranor [extracellular space] ⇌ des-isopropyl-dihydro-fluvastatin-tetranor [periplasm] | several | - | - | -
beta-glucuronidase reaction product export fluvastatin, periplasmatic | fluvastatin [cytosol] → fluvastatin [periplasm] | several | - | - | -
fluvastatin diffusion extracellular to periplasm | fluvastatin [extracellular space] ⇌ fluvastatin [periplasm] | several | - | - | -
D-Glucose 6-phosphate diffusion extracellular to periplasm | D-Glucose 6-phosphate [extracellular space] ⇌ D-Glucose 6-phosphate [periplasm] | several | - | - | -
Glucose-6-phosphate transport via phosphate antiport, periplasmatic | D-Glucose 6-phosphate [periplasm] + 2 phosphate [cytosol] → D-Glucose 6-phosphate [cytosol] + 2 phosphate [periplasm] | several | - | - | -
D-Galactonate diffusion extracellular to periplasm | D-Galactonate [extracellular space] ⇌ D-Galactonate [periplasm] | several | - | - | -
D-galactonate transport via proton symport, reversible, periplasmatic | D-Galactonate [periplasm] + H+ [periplasm] ⇌ D-Galactonate [cytosol] + H+ [cytosol] | several | - | - | -
D-Galactarate diffusion extracellular to periplasm | D-Galactarate [extracellular space] ⇌ D-Galactarate [periplasm] | several | - | - | -
galactarate transport in via proton symport, periplasmatic | D-Galactarate [periplasm] + H+ [periplasm] ⇌ D-Galactarate [cytosol] + H+ [cytosol] | several | - | - | -
galactitol diffusion extracellular to periplasm | galactitol [extracellular space] ⇌ galactitol [periplasm] | several | - | - | -
Galactitol transport via PEP:Pyr PTS, periplasmatic | galactitol [periplasm] + Phosphoenolpyruvate [cytosol] → Galactitol 1-phosphate [cytosol] + Pyruvate [cytosol] | several | - | - | -
galacturonate transport in via proton symport, periplasmatic | D-Galacturonate [cytosol] + H+ [cytosol] ⇌ D-Galacturonate [periplasm] + H+ [periplasm] | several | - | - | -
D-Galacturonate diffusion extracellular to periplasm | D-Galacturonate [extracellular space] ⇌ D-Galacturonate [periplasm] | several | - | - | -
D-Galactose diffusion extracellular to periplasm | D-Galactose [extracellular space] ⇌ D-Galactose [periplasm] | several | - | - | -
D-galactose transport via ABC system, periplasmatic | ATP [cytosol] + D-Galactose [periplasm] + H2O [cytosol] → ADP [cytosol] + D-Galactose [cytosol] + H+ [cytosol] + phosphate [cytosol] | several | 3.6.3.17 | - | -
Galactose Transport (Uniport), periplasmatic | D-Galactose [periplasm] ⇌ D-Galactose [cytosol] | several | - | - | -
D-Galactose Transport via Proton Symport, periplasmatic | D-Galactose [periplasm] + 2 H+ [periplasm] → D-Galactose [cytosol] + 2 H+ [cytosol] | several | - | - | -
D-Glucosamine diffusion extracellular to periplasm | D-Glucosamine [extracellular space] ⇌ D-Glucosamine [periplasm] | several | - | - | -
D-glucosamine transport via PEP:Pyr PTS, periplasmatic | D-Glucosamine [periplasm] + Phosphoenolpyruvate [cytosol] → D-Glucosamine 6-phosphate [cytosol] + Pyruvate [cytosol] | several | - | - | -
gamma-butyrobetaine transport, periplasmatic | gamma-butyrobetaine [cytosol] → gamma-butyrobetaine [periplasm] | several | - | - | -
Glycocholate diffusion extracellular to periplasm | glycocholate [extracellular space] ⇌ glycocholate [periplasm] | several | - | - | -
glucuronide-conjugate of 3-methoxy-acetaminophen diffusion extracellular to periplasm | glucuronide-conjugate of 3-methoxy-acetaminophen [extracellular space] ⇌ glucuronide-conjugate of 3-methoxy-acetaminophen [periplasm] | several | - | - | -
Glucuronate transport in via proton symport glucuronide-conjugate of 3-methoxy-acetaminophen, periplasmatic | glucuronide-conjugate of 3-methoxy-acetaminophen [periplasm] + H+ [periplasm] → glucuronide-conjugate of 3-methoxy-acetaminophen [cytosol] + H+ [cytosol] | several | - | - | -
D-gluconate diffusion extracellular to periplasm | D-gluconate [extracellular space] ⇌ D-gluconate [periplasm] | several | - | - | -
D-gluconate transport via proton symport, reversible, periplasmatic | D-gluconate [periplasm] + H+ [periplasm] ⇌ D-gluconate [cytosol] + H+ [cytosol] | several | - | - | -
D-glucarate(2-) diffusion extracellular to periplasm | D-glucarate(2-) [extracellular space] ⇌ D-glucarate(2-) [periplasm] | several | - | - | -
glucarate transport in via proton symport, periplasmatic | D-glucarate(2-) [periplasm] + H+ [periplasm] ⇌ D-glucarate(2-) [cytosol] + H+ [cytosol] | several | - | - | -
D-glucuronate diffusion extracellular to periplasm | D-glucuronate [extracellular space] ⇌ D-glucuronate [periplasm] | several | - | - | -
glucuronate transport in via proton symport, periplasmatic | D-glucuronate [periplasm] + H+ [periplasm] ⇌ D-glucuronate [cytosol] + H+ [cytosol] | several | - | - | -
D-glucose diffusion extracellular to periplasm | D-glucose [extracellular space] ⇌ D-glucose [periplasm] | several | - | - | -
D-glucose transport via ABC system, periplasmatic | ATP [cytosol] + D-glucose [periplasm] + H2O [cytosol] → ADP [cytosol] + D-glucose [cytosol] + H+ [cytosol] + phosphate [cytosol] | several | 3.6.3.17 | - | -
D-glucose transport via PEP:Pyr PTS, periplasmatic | D-glucose [periplasm] + Phosphoenolpyruvate [cytosol] → D-Glucose 6-phosphate [cytosol] + Pyruvate [cytosol] | several | - | - | -
D-glucose transport in via proton symport, periplasmatic | D-glucose [periplasm] + H+ [periplasm] → D-glucose [cytosol] + H+ [cytosol] | several | - | - | -
L-glutamine diffusion extracellular to periplasm | L-glutamine [extracellular space] ⇌ L-glutamine [periplasm] | several | - | - | -
L-glutamine transport via ABC system, periplasmatic | ATP [cytosol] + L-glutamine [periplasm] + H2O [cytosol] → ADP [cytosol] + L-glutamine [cytosol] + H+ [cytosol] + phosphate [cytosol] | several | 3.6.3.21 | - | -
L-glutamine reversible transport via proton symport, periplasmatic | L-glutamine [periplasm] + H+ [periplasm] ⇌ L-glutamine [cytosol] + H+ [cytosol] | several | - | - | -
Galantamine Glucuronide diffusion extracellular to periplasm | Galantamine Glucuronide [extracellular space] ⇌ Galantamine Glucuronide [periplasm] | several | - | - | -
Glucuronate transport in via proton symport Galantamine Glucuronide, periplasmatic | Galantamine Glucuronide [periplasm] + H+ [periplasm] → Galantamine Glucuronide [cytosol] + H+ [cytosol] | several | - | - | -
beta-glucuronidase reaction product export Galantamine, periplasmatic | Galantamine [cytosol] → Galantamine [periplasm] | several | - | - | -
Galantamine diffusion extracellular to periplasm | Galantamine [extracellular space] ⇌ Galantamine [periplasm] | several | - | - | -
L-glutamate diffusion extracellular to periplasm | L-glutamate [extracellular space] ⇌ L-glutamate [periplasm] | several | - | - | -
L-glutamate transport via ABC system, periplasmatic | ATP [cytosol] + L-glutamate [periplasm] + H2O [cytosol] → ADP [cytosol] + L-glutamate [cytosol] + H+ [cytosol] + phosphate [cytosol] | several | 3.6.3.21 | - | -
L-glutamate transport in via proton symport, periplasmatic | L-glutamate [periplasm] + H+ [periplasm] → L-glutamate [cytosol] + H+ [cytosol] | several | - | - | -
Major Facilitator (Mfs) Tcdb:2.A.18.6.3, periplasmatic | L-glutamate [periplasm] + Sodium [periplasm] → L-glutamate [cytosol] + Sodium [cytosol] | several | - | - | -
Glycyl-L-asparagine diffusion extracellular to periplasm | Glycyl-L-asparagine [extracellular space] ⇌ Glycyl-L-asparagine [periplasm] | several | - | - | -
Glycyl-L-asparagine transport via ABC system, periplasmatic | ATP [cytosol] + Glycyl-L-asparagine [periplasm] + H2O [cytosol] → ADP [cytosol] + Glycyl-L-asparagine [cytosol] + H+ [cytosol] + phosphate [cytosol] | several | - | - | -
Glycyl-L-aspartate diffusion extracellular to periplasm | Glycyl-L-aspartate [extracellular space] ⇌ Glycyl-L-aspartate [periplasm] | several | - | - | -
Glycyl-L-aspartate transport via ABC system, periplasmatic | ATP [cytosol] + Glycyl-L-aspartate [periplasm] + H2O [cytosol] → ADP [cytosol] + Glycyl-L-aspartate [cytosol] + H+ [cytosol] + phosphate [cytosol] | several | - | - | -